# Base excision repair - Mycobacterium tuberculosis variant africanum
KEGG pathway maf03410
Organism: Mycobacterium tuberculosis variant africanum (Prokaryotes > Bacteria > Actinomycetota > Mycobacterium)
Genes are placed on KEGG's reference pathway by orthology. The organism may not use every step.
Class: Genetic Information Processing > Replication and repair

Base excision repair (BER) is the predominant DNA damage repair pathway for the processing of small base lesions, derived from oxidation and alkylation damages. BER is normally defined as DNA repair initiated by lesion-specific DNA glycosylases and completed by either of the two sub-pathways: short-patch BER where only one nucleotide is replaced and long-patch BER where 2-13 nucleotides are replaced. Each sub-pathway of BER relies on the formation of protein complexes that assemble at the site of the DNA lesion and facilitate repair in a coordinated fashion. This process of complex formation appears to provide an increase in specificity and efficiency to the BER pathway, thereby facilitating the maintenance of genome integrity by preventing the accumulation of highly toxic repair intermediates.

Genes:
nth (MAF_36810): putative endonuclease III NTH (DNA-(apurinic or apyrimidinic site)lyase) [K10773; EC 3.2.2.-, 4.2.99.18]
ung (MAF_29810): putative uracil-DNA glycosylase UNG (UDG) [K03648; EC 3.2.2.27]
mutY (MAF_36020): putative adenine glycosylase MUTY [K03575; EC 3.2.2.31]
mpg (MAF_17050): putative 3-methyladenine DNA glycosylase MPG [K03652; EC 3.2.2.21]
MAF_09530: putative formamidopyrimidine-DNA glycosylase (FAPY-DNA glycosylase) [K10563; EC 3.2.2.23, 4.2.99.18]
fpg (MAF_29290): putative formamidopyrimidine-DNA glycosylase FPG (FAPY-DNA glycosylase) [K10563; EC 3.2.2.23, 4.2.99.18]
MAF_24810: putative DNA glycosylase [K05522; EC 3.2.2.-, 4.2.99.18]
nei (MAF_33080): putative endonuclease VIII NEI [K05522; EC 3.2.2.-, 4.2.99.18]
alkA (MAF_13390): putative ADA regulatory protein ALKA (regulatory protein of adaptative response) [K13529; EC 3.2.2.21]
tagA (MAF_12290): putative DNA-3-methyladenine glycosylase I TAGA (TAG I) (3-methyladenine-DNA glycosylase I, constitutive) [K01246; EC 3.2.2.20]
MAF_12780: conserved hypothetical protein [K21929; EC 3.2.2.27]
xthA (MAF_04290): putative exodeoxyribonuclease III protein XTHA (exonuclease III) [K01142; EC 3.1.11.2]
end (MAF_06790): putative endonuclease IV end (endodeoxyribonuclease IV) (apurinase) [K01151; EC 3.1.21.2]
polA (MAF_16410): putative DNA polymerase I POLA [K02335; EC 2.7.7.7]
ligA (MAF_30200): putative DNA ligase [NAD dependent] LIGA (polydeoxyribonucleotide synthase [NAD+]) [K01972; EC 6.5.1.2]
